Porphyrin and chlorophyll metabolism in Lacticaseibacillus casei LcA
Subsystem of Lactobacillus casei LcA strain Actimel (Tjmoutinho/Lactobacillus), a genome-scale metabolic model of Lacticaseibacillus casei LcA. It holds 14 reactions and 4 genes.
The model file names no subsystems; reactions are grouped by the subsystem or pathway that their identifiers have in BiGG, VMH, KEGG or MetaCyc, so a group may be only a fragment of its pathway.

1. L-Glutamate:tRNA(Glu) ligase (AMP-forming) (rxn06937_c), EC 6.1.1.17, 6.1.1.24
   ATP + L-Glutamate + tRNA-Glu => PPi + AMP + H+ + L-Glutamyl-tRNA-Glu  (cytosol)
   Genes: 1312920_._5_._peg_._2508

2. Coproporphyrinogen:oxygen oxidoreductase(decarboxylating) (rxn02303_c), EC 1.3.3.3
   O2 + 2 H+ + CoproporphyrinogenIII <=> 2 H2O + 2 CO2 + ProtoporphyrinogenIX  (cytosol)
   Genes: 1312920_._5_._peg_._1780 or 1312920_._5_._peg_._1781

3. protoheme ferro-lyase (protoporphyrin-forming) (rxn00224_c), EC 4.99.1.1
   Protoporphyrin + Fe2+ <=> Heme + 2 H+  (cytosol)
   Genes: 1312920_._5_._peg_._2163

4. Nicotinate-nucleotide:dimethylbenzimidazole phospho-D-ribosyltransferase (rxn02897_c), EC 2.4.2.21
   Nicotinate ribonucleotide + Dimethylbenzimidazole => H+ + Niacin + alpha-Ribazole 5'-phosphate  (cytosol)

5. alpha-ribazole 5-phosphate phosphatase (rxn03150_c), EC 3.1.3.73
   H2O + alpha-Ribazole 5'-phosphate => Phosphate + alpha-Ribazole  (cytosol)

6. Adenosylcobalamin 5'-phosphate synthase (rxn03538_c), EC 2.7.8.26
   alpha-Ribazole + Adenosylcobinamide-GDP => H+ + GMP + Calomide  (cytosol)

7. Protoporphyrinogen-IX:oxygen oxidoreductase (rxn02304_c), EC 1.3.3.4
   6 H2O + 2 Protoporphyrin => 3 O2 + 2 ProtoporphyrinogenIX  (cytosol)

8. Uroporphyrinogen-III carboxy-lyase (rxn02288_c), EC 4.1.1.37
   4 CO2 + CoproporphyrinogenIII => 4 H+ + UroporphyrinogenIII  (cytosol)

9. S-Adenosyl-L-methionine:uroporphyrin-III C-methyltransferase (rxn02287_c), EC 2.1.1.107
   2 S-Adenosyl-L-methionine + UroporphyrinogenIII => 2 S-Adenosyl-homocysteine + H+ + Precorrin 2  (cytosol)

10. S-Adenosyl-L-methionine:uroporphyrin-III C-methyltransferase (rxn02774_c), EC 1.3.1.76
   NAD + Precorrin 2 => NADH + 2 H+ + Sirohydrochlorin  (cytosol)

11. S-Adenosyl-L-methionine:uroporphyrin-III C-methyltransferase (rxn02056_c), EC 4.99.1.4
   Sirohydrochlorin + Fe2+ => 2 H+ + Siroheme  (cytosol)

12. ATP:cobinamide Cobeta-adenosyltransferase (rxn05029_c), EC 2.5.1.17
   ATP + H+ + Cobinamide => Triphosphate + Adenosyl cobinamide  (cytosol)

13. rxn04413 (rxn04413_c), EC 2.7.1.156
   GTP + Adenosyl cobinamide => GDP + H+ + Adenosyl cobinamide phosphate  (cytosol)

14. Adenosyl cobinamide phosphate guanyltransferase (rxn03537_c), EC 2.7.7.62
   GTP + Adenosyl cobinamide phosphate => PPi + H+ + Adenosylcobinamide-GDP  (cytosol)

Genes: 1312920_._5_._peg_._2508, 1312920_._5_._peg_._1780, 1312920_._5_._peg_._1781, 1312920_._5_._peg_._2163